SRR9220673.asm1 (Gibbons-Lab/2021_microbiome_course_data): Glutamate metabolism
Organism: an organism or community that the file does not name
7 reactions and 13 genes.
The model file names no subsystems; reactions are grouped by the subsystem or pathway that their identifiers have in BiGG, VMH, KEGG or MetaCyc, so a group may be only a fragment of its pathway.

reaction | equation | compartment | EC | gene rule | PMID
UDPACGLP: UDP N acetylglucosamine diphosphorylase | N-Acetyl-D-glucosamine 1-phosphate + H+ + UTP <=> Diphosphate + UDP-N-acetyl-D-galactosamine | cytosol | 2.7.7.23 | - | -
GLNS: Glutamine synthetase | ATP + L-Glutamate + Ammonium => ADP + L-Glutamine + H+ + Phosphate | cytosol | 6.3.1.2 | k141_321_7 | -
GLUN: Glutaminase | L-Glutamine + H2O => L-Glutamate + Ammonium | cytosol | 1.4.1.13, 1.4.7.1, 3.5.1.2, 3.5.1.38, 4.3.3.6, 6.3.4.2, 6.3.5.2, 6.3.5.4, 6.3.5.5 | k141_126_1 or k141_241_13 or k141_241_14 or k141_339_23 or k141_366_84 or k141_389_13 | -
GLUDxi: Glutamate dehydrogenase  NAD | L-Glutamate + H2O + NAD+ <=> 2-Oxoglutarate + H+ + NADH + Ammonium | cytosol | 1.4.1.2, 1.4.1.3, 1.4.1.4 | k141_72_11 | -
GLUDy: Glutamate dehydrogenase (NADP) | L-Glutamate + H2O + NADP+ <=> 2-Oxoglutarate + H+ + NADPH + Ammonium | cytosol | 1.4.1.13, 1.4.1.3, 1.4.1.4 | k141_72_11 or (k141_321_17 and k141_366_84) | -
GLUSx: Glutamate synthase  NADH2 | 2-Oxoglutarate + L-Glutamine + H+ + NADH => 2 L-Glutamate + NAD+ | cytosol | 1.4.1.14 | k141_205_16 or k141_321_17 or k141_366_84 or (k141_186_17 and k141_321_17) or (k141_321_16 and k141_321_17) | -
GLUSy: Glutamate synthase (NADPH) | 2-Oxoglutarate + L-Glutamine + H+ + NADPH => 2 L-Glutamate + NADP+ | cytosol | 1.4.1.13 | k141_205_16 or k141_321_17 or k141_366_84 or k141_98_9 or (k141_321_16 and k141_321_17) or (k141_321_17 and k141_366_84) | -